Nucleotides in an organism or community that the file does not name
Subsystem of SRR9205753.asm1 (Gibbons-Lab/2021_microbiome_course_data), a genome-scale metabolic model of an organism or community that the file does not name. It holds 7 reactions and 7 genes.
The model file names no subsystems; reactions are grouped by the subsystem or pathway that their identifiers have in BiGG, VMH, KEGG or MetaCyc, so a group may be only a fragment of its pathway.

- DAMP + DATP ⇌ 2 DADP in the cytosol. Adenylate kinase (d form), encoded by k141_91_58.
- H2O + 3'-Phosphoadenylyl sulfate → Adenosine 5'-phosphosulfate + Phosphate in the cytosol. 3'-Phospho-5'-adenylyl sulfate 3'-phosphohydrolase (EC 3.1.3.7), encoded by k141_45_29.
- CMP + CTP ⇌ 2 CDP in the cytosol. Adenylate kinase, encoded by k141_91_58.
- CTP + DCMP ⇌ CDP + DCDP in the cytosol. Adenylate kinase, encoded by k141_91_58.
- DUDP + H2O → DUMP + H+ + Phosphate in the cytosol. Nucleoside-diphosphatase (dUDP) (EC 3.6.1.23), encoded by k141_124_119.
- ATP + DIDP; 2'-deoxyinosine-5'-diphosphate(3-) ⇌ ADP + DITP(4-) in the cytosol. Nucleoside-diphosphate kinase (ATP dIDP) (EC 2.7.4.6), encoded by k141_105_221 or k141_91_58.
- ATP + H+ + Sulfate → Adenosine 5'-phosphosulfate + Diphosphate in the cytosol. Sulfate adenylyltransferase (EC 2.7.7.4), encoded by k141_45_27 or (k141_45_25 and k141_45_26).

Genes: k141_91_58, k141_45_29, k141_124_119, k141_105_221, k141_45_27, k141_45_25, k141_45_26